Reactions with no subsystem in an organism or community that the file does not name (part 4 of 5)
Subsystem of iWV1314 (Fxe/biomodels), a genome-scale metabolic model of an organism or community that the file does not name. It holds 1047 reactions and 1201 genes.

611. 3-octaprenyl-4-hydroxybenzoate carboxy-lyase (r1763)
   4-hydroxy-3-octaprenylbenzoate -> 2-octaprenylphenol + CO2  (cytoplasm)
   Genes: AO090003000424 or AO090001000093 or AO090003000423

612. 2-octaprenylphenol hydroxylase (r1766)
   2-octaprenylphenol + oxygen -> 6-hydroxy-2-octaprenylphenol  (cytoplasm)

613. P-hydroxybenzoate hydroxylase (r1772)
   4-hydroxybenzoate + NADPH + oxygen -> H2O + NADP(+) + 3,4-dihydroxybenzoate  (cytoplasm)
   Genes: ZY080692

614. Chorismate mutase (r907)
   chorismate -> prephenate  (cytoplasm)
   Genes: AO090120000438

615. Prephenate dehydratase (r910)
   prephenate -> CO2 + keto-phenylpyruvate  (cytoplasm)
   Genes: AO090009000693

616. Pyruvate decarboxylase (r1798)
   keto-phenylpyruvate <-> CO2 + phenylacetaldehyde  (cytoplasm)
   Genes: AO090003000661

617. 3,4-dihydroxy-2-butanone 4-phosphate synthase (r1778)
   D-ribulose 5-phosphate -> 2-hydroxy-3-oxobutyl phosphate + formate  (cytoplasm)
   Genes: AO090003000439

618. 6,7-dimethyl-8-ribityllumazine synthase (r1779)
   5-amino-6-ribityluracil + 2-hydroxy-3-oxobutyl phosphate -> 6,7-dimethyl-8-(1-D-ribityl)lumazine + 2 H2O + phosphate  (cytoplasm)
   Genes: AO090003000004

619. 6,7-dimethyl-8-ribityllumazine synthase (r1780)
   6,7-dimethyl-8-(1-D-ribityl)lumazine -> 5-amino-6-ribityluracil + riboflavin  (cytoplasm)
   Genes: AO090003000004 or AO090001000426

620. Riboflavin kinase (r1782)
   ATP + riboflavin -> ADP + FMN  (cytoplasm)
   Genes: AO090001000701

621. Acid phosphatase (r1784)
   FMN -> phosphate + riboflavin  (cytoplasm)
   Genes: AO090103000338 or AO090103000018

622. FMN adenylyltransferase (r1783)
   ATP + FMN -> FAD + diphosphate  (cytoplasm)
   Genes: AO090023000516

623. 3-oxoacyl-[acyl-carrier-protein] synthase I (r1202)
   hexanoyl-[acp] + malonyl-[acp] -> acyl-carrier protein + 3-oxooctanoyl-[acp] + CO2  (cytoplasm)
   Genes: AO090001000695

624. Acetyl coenzyme A-acyl-carrier-protein transacylase (r1259)
   hexanoyl-[acp] + H2O -> acyl-carrier protein + hexanoate  (cytoplasm)
   Genes: AO090011000040 or AO090124000084

625. Long-chain-fatty-acid-CoA ligase (r1288)
   ATP + hexanoate + CoA -> AMP + hexanoyl-CoA + H2O + diphosphate  (cytoplasm)
   Genes: AO090038000487 or AO090011000642 or AO090023000529 or AO090102000633 or AO090102000634

626. Sphinganine kinase (r1568)
   ATP + sphinganine -> ADP + sphinganine 1-phosphate  (cytoplasm)
   Genes: AO090038000306

627. Sphingosine-1-phosphate lyase (r1570)
   sphinganine 1-phosphate -> hexadecanal + ethanolamine phosphate  (cytoplasm)
   Genes: AO090010000721 or AO090003001164

628. Glucose-6-phosphatase (r1582)
   sphinganine 1-phosphate -> phosphate + sphinganine  (cytoplasm)
   Genes: AO090113000120

629. Sphingolipid hydroxylase (r1574)
   NADPH + oxygen + sphinganine -> NADP(+) + phytosphingosine  (cytoplasm)
   Genes: AO090005000995

630. Sphinganine kinase (r1569)
   ATP + phytosphingosine -> ADP + phytosphingosine 1-phosphate  (cytoplasm)
   Genes: AO090038000306

631. Sphingosine-1-phosphate lyase (r1572)
   phytosphingosine 1-phosphate -> hexadecanal + ethanolamine phosphate  (cytoplasm)
   Genes: AO090010000721 or AO090003001164

632. Ceramide synthase (r1575)
   acyl CoAs + phytosphingosine -> dihydroceramides + CoA  (cytoplasm)
   Genes: AO090023000242

633. Ceramide hydroxylase (r1576)
   dihydroceramides + NADPH + oxygen -> phytoceramides + NADP(+)  (cytoplasm)
   Genes: AO090005001117

634. Fatty acid desaturase (r1577)
   dihydroceramides -> ceramides  (cytoplasm)
   Genes: AO090023000893

635. ceramide glucosyltransferase (r1583)
   ceramides + UDP-glucose -> glucosylceramide + UDP  (cytoplasm)
   Genes: AO090020000582

636. Versicolorin B synthase (r1827)
   versiconal -> H2O + versicolorin B  (cytoplasm)
   Genes: AO090026000028

637. 1,3,6,8-tetrahydroxynaphthalene reductase (r1831)
   NADPH + versicolorin B -> dihydrodemethylsterigmatocystin + H2O + NADP(+)  (cytoplasm)
   Genes: AO090026000022 or AO090026000019

638. 3-oxoacyl-[acyl-carrier-protein] synthase I (r1230)
   myristoyl-[acp] + malonyl-[acp] -> acyl-carrier protein + 3-oxopalmitoyl-[acp] + CO2  (cytoplasm)
   Genes: AO090001000695

639. Fatty-acid synthase (r1229)
   lauroyl-[acp] + malonyl-[acp] + 2 NADPH -> acyl-carrier protein + myristoyl-[acp] + CO2 + H2O + 2 NADP(+)  (cytoplasm)
   Genes: AO090010000107 and AO090010000171 and AO090026000012 and AO090124000083 and AO090010000156 and AO090011000040 and AO090124000084 and AO090011000046

640. Fatty-acid synthase (r1222)
   decanoyl-[acp] + malonyl-[acp] + 2 NADPH -> acyl-carrier protein + lauroyl-[acp] + CO2 + H2O + 2 NADP(+)  (cytoplasm)
   Genes: AO090010000107 and AO090010000171 and AO090026000012 and AO090124000083 and AO090010000156 and AO090011000040 and AO090124000084 and AO090011000046

641. 2-hydroxyisoflavone reductase (r1872)
   naringenin -> vestine  (cytoplasm)
   Genes: AO090166000121

642. 3-dehydroquinate synthase (r882)
   ATP + shikimate -> ADP + shikimate 3-phosphate  (cytoplasm)
   Genes: AO090012000502

643. Acylglycerone-phosphate reductase (r1526)
   acylglycerone phosphates + NADPH -> 1-acyl-sn-glycerol 3-phosphate + NADP(+)  (cytoplasm)
   Genes: AO090001000150 or AO090012000690

644. Fatty-acid synthase (r1194)
   acetyl-[acp] + malonyl-[acp] + 2 NADPH -> acyl-carrier protein + butyryl-[acp] + CO2 + H2O + 2 NADP(+)  (cytoplasm)
   Genes: AO090010000107 and AO090010000171 and AO090026000012 and AO090124000083 and AO090010000156 and AO090011000040 and AO090124000084 and AO090011000046

645. 3-oxoacyl-[acyl-carrier-protein] synthase I (r1195)
   butyryl-[acp] + malonyl-[acp] -> acyl-carrier protein + 3-oxohexanoyl-[acp] + CO2  (cytoplasm)
   Genes: AO090001000695

646. Acetyl coenzyme A-acyl-carrier-protein transacylase (r1257)
   butyryl-[acp] + H2O -> acyl-carrier protein + butyrate  (cytoplasm)
   Genes: AO090011000040 or AO090124000084

647. Long-chain-fatty-acid-CoA ligase (r1283)
   ATP + butyrate + CoA -> AMP + butyryl-CoA + H2O + diphosphate  (cytoplasm)
   Genes: AO090038000487 or AO090011000642 or AO090023000529 or AO090102000633 or AO090102000634

648. Phosphatidylserine decarboxylase (r1521)
   phosphatidylserine -> CO2 + phosphatidylethanolamines  (cytoplasm)
   Genes: AO090012000733 or AO090005001124 or ZY110723

649. Serine decarboxylase (r1558)
   L-serine -> CO2 + ethanolamine  (cytoplasm)

650. Ethanolamine kinase (r1559)
   ATP + ethanolamine -> ADP + ethanolamine phosphate  (cytoplasm)
   Genes: AO090038000268

651. L-serine dehydratase (r669)
   L-serine -> NH3 + pyruvate  (cytoplasm)
   Genes: AO090009000342 or AO090023000790

652. Scytalone dehydratase (r1887)
   scytalone -> naphthalene-1,3,8-triol  (cytoplasm)
   Genes: ZY111007

653. Tetrahydroxynaphthalene reductase (r1888)
   naphthalene-1,3,8-triol + NADPH -> NADP(+) + vermelone  (cytoplasm)

654. Dehydration and reduction (r1889)
   vermelone -> 1,8-DHN  (cytoplasm)

655. Polymerization reaction (r1890)
   1,8-DHN -> melanins  (cytoplasm)

656. Dihydroorotate oxidase (r1080)
   (S)-dihydroorotate + oxygen <-> hydrogen peroxide + orotate  (mitochondrion)
   Genes: AO090026000542

657. Aldehyde reductase (r226)
   L-arabinose + NADPH -> L-arabinitol + NADP(+)  (cytoplasm)
   Genes: AO090023000264 or AO090012000869 or AO090020000624 or AO090023000394

658. Aldehyde reductase (r222)
   D-arabinose + NADPH -> D-arabinitol + NADP(+)  (cytoplasm)
   Genes: AO090023000264 or AO090012000869 or AO090020000624 or AO090023000394

659. 2-nitropropane dioxygenase (r538)
   2 2-nitropropane + oxygen -> 2 acetone + 2 nitrite  (cytoplasm)
   Genes: AO090038000173 or AO090701000520 or AO090103000286 or AO090023000783 or AO090011000650 or AO090010000658

660. Nitrite reductase (r525)
   nitrite + 3 NADPH -> H2O + 3 NADP(+) + ammonium hydroxide  (cytoplasm)
   Genes: AO090012000624

661. Spontaneous conversion (r544)
   H2O + NH3 <-> ammonium hydroxide  (cytoplasm)

662. Allantoicase (r532)
   allantoate <-> (-)-ureidoglycolate + urea  (peroxisome)
   Genes: AO090005001321

663. Ureidoglycolate hydrolase (r533)
   (-)-ureidoglycolate -> glyoxylate + urea  (peroxisome)
   Genes: AO090005000694

664. Malate synthase (r105)
   acetyl-CoA + glyoxylate + H2O -> CoA + (S)-malate  (peroxisome)
   Genes: AO090009000557

665. Nitrilase (r535)
   nitrile -> monocarboxylic acid anion + NH3  (cytoplasm)
   Genes: AO090020000385 or AO090020000571 or AO090003000470

666. Chitinase (r404)
   2 chitin + H2O -> chitobiose  (extracellular)
   Genes: AO090003000680 or AO090012000041 or AO090103000180

667. Beta-N-acetylglucosaminidase (r394)
   chitobiose + H2O -> 2 N-acetyl-D-glucosamine  (extracellular)
   Genes: AO090005000639

668. Phosphatidate cytidylyltransferase (r1515)
   CTP + phosphatidate <-> CDP-diacylglycerols + diphosphate  (mitochondrion)
   Genes: AO090012000953 or AO090023000648

669. Phosphatidylserine synthase (r1518)
   CDP-diacylglycerols + L-serine <-> CMP + phosphatidylserine  (mitochondrion)
   Genes: AO090009000203

670. Phosphatidylserine decarboxylase (r1523)
   phosphatidylserine -> CO2 + phosphatidylethanolamines  (mitochondrion)
   Genes: AO090012000733 or AO090005001124

671. CDP-diacylglycerol-glycerol-3-phosphate 3-phosphatidyltransferase (r1507)
   CDP-diacylglycerols + sn-glycerol 3-phosphate -> cardiolipin + CMP  (mitochondrion)
   Genes: AO090701000187 or ZY135516

672. Spontaneous conversion (r1074)
   H2O + 5-hydroxyisourate -> allantoin + CO2  (cytoplasm)

673. Allantoinase (r531)
   allantoin <-> allantoate  (cytoplasm)
   Genes: AO090011000504

674. Xanthine dehydrogenase (r1071)
   H2O + NAD(+) + xanthine -> NADH + urate  (peroxisome)
   Genes: AO090003001099

675. Urate oxidase (r1073)
   H2O + oxygen + urate -> hydrogen peroxide + 5-hydroxyisourate  (peroxisome)
   Genes: AO090011000588

676. Xanthine dehydrogenase (r1072)
   H2O + oxygen + xanthine -> hydrogen peroxide + urate  (peroxisome)
   Genes: AO090003001099

677. NADP-dependent isocitrate dehydrogenase (r90)
   isocitrate + NADP(+) -> 2-oxoglutarate + CO2 + NADPH  (peroxisome)
   Genes: AO090005001404

678. Nitrate reductase (NADPH) (r526)
   nitrate + NADPH -> H2O + nitrite + NADP(+)  (cytoplasm)
   Genes: AO090012000626

679. Glutaminyl-tRNA synthetase (r706)
   ATP + L-glutamine + transfer RNA -> AMP + L-glutaminyl-tRNA(Gln) + diphosphate  (mitochondrion)
   Genes: AO090003000698

680. Chitinase (r416)
   chitin + H2O -> N-acetyl-D-glucosamine  (extracellular)
   Genes: AO090003000680 or AO090012000041 or AO090103000180

681. Kynurenine 3-monooxygenase (r899)
   L-kynurenine + NADPH + oxygen -> 3-hydroxykynurenine + NADP(+)  (mitochondrion)
   Genes: AO090005001567

682. NADP-dependent isocitrate dehydrogenase (r88)
   isocitrate + NADP(+) -> 2-oxoglutarate + CO2 + NADPH  (mitochondrion)
   Genes: AO090005001404

683. Dihydrolipoamide S-succinyltransferase complex (r91)
   2-oxoglutarate + CoA + NAD(+) -> CO2 + hydrogen + NADH + succinyl-CoA  (mitochondrion)
   Genes: AO090003001055 and AO090005001170 and AO090005001171 and AO090005001173 and AO090005001174 and AO090020000008 and AO090011000486

684. Succinate-CoA ligase (ADP-forming) (r96)
   ADP + phosphate + succinyl-CoA <-> ATP + CoA + succinate  (mitochondrion)
   Genes: AO090038000330 and AO090206000040 and AO090023000354

685. Succinate dehydrogenase (flavoprotein subunit) (r97)
   ubiquinone + succinate <-> fumarate + ubiquinol  (mitochondrion)
   Genes: AO090020000415 and AO090020000596 and AO090010000505 and ZY029275

686. Fumarate reductase (flavoprotein subunit) (r99)
   FADH2 + fumarate -> FAD + succinate  (mitochondrion)
   Genes: AO090005000592

687. Succinate-CoA ligase (GDP-forming) (r95)
   GDP + phosphate + succinyl-CoA <-> CoA + GTP + succinate  (mitochondrion)
   Genes: AO090009000644

688. Fumarate hydratase (r100)
   fumarate + H2O <-> (S)-malate  (mitochondrion)
   Genes: AO090120000133

689. NADP-dependent malic enzyme (r160)
   (S)-malate + NADP(+) -> CO2 + NADPH + pyruvate  (mitochondrion)
   Genes: AO090011000876

690. Alanine-glyoxylate aminotransferase (r717)
   L-alanine + glyoxylate <-> glycine + pyruvate  (mitochondrion)
   Genes: AO090012000926

691. Glycine hydroxymethyltransferase (r1685)
   L-serine + tetrahydrofolate <-> glycine + 5,10-methylenetetrahydrofolate  (mitochondrion)
   Genes: AO090011000915

692. 5-aminolevulinic acid synthase (r1742)
   glycine + succinyl-CoA -> 5-aminolevulinate + CO2 + CoA  (mitochondrion)
   Genes: AO090009000630

693. Aminomethyltransferase (r729)
   glycine + NAD(+) + tetrahydrofolate -> CO2 + 5,10-methylenetetrahydrofolate + NADH + NH3  (mitochondrion)
   Genes: AO090038000338

694. 3-methyl-2-oxobutanoate hydroxymethyltransferase (r1689)
   5,10-methylenetetrahydrofolate + (R)-3-methyl-2-oxobutanoate -> 2-dehydropantoate + tetrahydrofolate  (mitochondrion)
   Genes: AO090001000594

695. Ketol-acid reductoisomerase (r1693)
   2-dehydropantoate + NADPH -> NADP(+) + (R)-pantoate  (mitochondrion)
   Genes: AO090701000557

696. Delta-1-Pyrroline-5-carboxylate dehydrogenase (r623)
   L-glutamate 5-semialdehyde + NADP(+) -> L-glutamate + NADPH  (mitochondrion)
   Genes: AO090012000606 or AO090001000549 or AO090206000121 or AO090005000037

697. Glutamyl-tRNA synthetase (r703)
   ATP + L-glutamate + transfer RNA -> AMP + L-glutamyl-tRNA(Glu) + diphosphate  (mitochondrion)
   Genes: AO090102000234

698. Aspartate transaminase (r552)
   L-glutamate + oxaloacetate <-> 2-oxoglutarate + L-aspartate  (mitochondrion)
   Genes: AO090003001171 or AO090011000679 or AO090120000135

699. Alanine aminotransferase (r559)
   L-glutamate + pyruvate <-> 2-oxoglutarate + L-alanine  (mitochondrion)
   Genes: AO090003000164

700. Branched chain amino acid aminotransferase (r781)
   2-oxoglutarate + L-isoleucine <-> L-glutamate + 2-keto-3-methyl-valerate  (mitochondrion)
   Genes: AO090023000977 and AO090011000598 and AO090005000936 and AO090011000044 and AO090011000598 and AO090023000123

701. Acetylornithine aminotransferase (r602)
   L-glutamate + N-acetyl-L-glutamate 5-semialdehyde -> 2-oxoglutarate + N2-acetyl-L-ornithine  (mitochondrion)
   Genes: AO090026000394

702. Branched chain amino acid aminotransferase (r783)
   2-oxoglutarate + L-leucine <-> L-glutamate + (2S)-2-isopropyl-3-oxosuccinate  (mitochondrion)
   Genes: AO090023000977 and AO090011000598 and AO090005000936 and AO090011000044 and AO090011000598 and AO090023000123

703. N-acetylglutamate synthase (r596)
   acetyl-CoA + L-glutamate -> CoA + N-acetyl-L-glutamate  (mitochondrion)
   Genes: AO090701000729

704. Acetylglutamate kinase (r597)
   ATP + N-acetyl-L-glutamate -> ADP + N-acetyl-L-gamma-glutamyl phosphate  (mitochondrion)
   Genes: ZY086694 or AO090026000498 or AO090026000149 or ZY111420

705. N-acetyl-y-glutamyl-phosphate reductase (r601)
   NADPH + N-acetyl-L-gamma-glutamyl phosphate -> NADP(+) + N-acetyl-L-glutamate 5-semialdehyde + phosphate  (mitochondrion)
   Genes: Chr4_SC012_1076984-1077358

706. Methylenetetrahydrofolate dehydrogenase (NADP) (r1657)
   5,10-methylenetetrahydrofolate + NADP(+) -> 5,10-methenyltetrahydrofolate + NADPH  (mitochondrion)
   Genes: AO090005001405

707. 3-hydroxybutyryl-CoA dehydrogenase (r192)
   3-hydroxybutyryl-CoA + NADP(+) <-> acetoacetyl-CoA + NADPH  (mitochondrion)
   Genes: AO090206000053

708. Acetyl-CoA C-acyltransferase (r1398)
   acetoacetyl-CoA + CoA <-> 2 acetyl-CoA  (mitochondrion)
   Genes: (AO090003001121 and AO090005000090 and AO090026000515 and AO090012000715) or AO090103000406

709. Citrate synthase (r74)
   acetyl-CoA + H2O + oxaloacetate <-> citrate + CoA  (mitochondrion)
   Genes: AO090012000318 or AO090102000627 or AO090010000170

710. Aconitate hydratase (r77)
   citrate <-> cis-aconitate + H2O  (mitochondrion)
   Genes: AO090001000642 or AO090001000484 or ZY085753 or AO090003000415 or AO090005000045

711. Aconitate hydratase (r82)
   cis-aconitate + H2O <-> isocitrate  (mitochondrion)
   Genes: AO090001000484 or ZY085753 or AO090003000415 or AO090005000045

712. NAD-dependent isocitrate dehydrogenase (r87)
   isocitrate + NAD(+) -> 2-oxoglutarate + CO2 + NADH  (mitochondrion)
   Genes: AO090003000008 and AO090012000629

713. Branched chain amino acid aminotransferase (r782)
   2-oxoglutarate + L-valine <-> L-glutamate + (R)-3-methyl-2-oxobutanoate  (mitochondrion)
   Genes: AO090023000977 and AO090011000598 and AO090005000936 and AO090011000044 and AO090011000598 and AO090023000123

714. N-acetylglutamate synthase (r642)
   L-glutamate + N2-acetyl-L-ornithine -> N-acetyl-L-glutamate + L-ornithine  (mitochondrion)
   Genes: AO090701000729

715. Ornithine carbamoyltransferase (r606)
   carbamoyl phosphate + L-ornithine -> L-citrulline + phosphate  (mitochondrion)
   Genes: AO090023000856

716. Ornithine decarboxylase (r647)
   L-ornithine -> CO2 + putrescine  (mitochondrion)
   Genes: AO090026000097 or AO090701000513

717. NAD-dependent glutamate dehydrogenase (r686)
   L-glutamate + NAD(+) <-> 2-oxoglutarate + NADH + NH3  (mitochondrion)
   Genes: AO090001000717

718. 4-aminobutyrate aminotransferase (r692)
   2-oxoglutarate + gamma-aminobutyrate -> L-glutamate + succinate semialdehyde  (mitochondrion)
   Genes: AO090701000206

719. 2-isopropylmalate synthase (r798)
   acetyl-CoA + (R)-3-methyl-2-oxobutanoate -> CoA + 2-isopropylmalate  (mitochondrion)
   Genes: AO090005001230

720. 3-isopropylmalate dehydrogenase (r801)
   2-isopropylmalate + NAD(+) -> NADH + (2S)-2-isopropyl-3-oxosuccinate  (mitochondrion)
   Genes: AO090103000328 or AO090005001122

721. Acetyl-CoA hydrolase (r149)
   acetyl-CoA + H2O -> acetate + CoA  (mitochondrion)
   Genes: AO090005000588

722. Acetyl-coenzyme A synthetase (r141)
   acetate + ATP + CoA -> acetyl-CoA + AMP + diphosphate  (mitochondrion)
   Genes: AO090003001112

723. Acetyl-CoA C-acyltransferase (r1364)
   3-oxopalmitoyl-CoA + CoA <-> acetyl-CoA + myristoyl-CoA  (mitochondrion)
   Genes: AO090003001121 and AO090005000090 and AO090026000515 and AO090012000715

724. Acetyl-CoA C-acyltransferase (r1370)
   3-oxomyristoyl-CoA + CoA <-> acetyl-CoA + lauroyl-CoA  (mitochondrion)
   Genes: AO090003001121 and AO090005000090 and AO090026000515 and AO090012000715

725. Acetyl-CoA C-acyltransferase (r1376)
   3-oxolauroyl-CoA + CoA <-> acetyl-CoA + decanoyl-CoA  (mitochondrion)
   Genes: AO090003001121 and AO090005000090 and AO090026000515 and AO090012000715

726. Acetyl-CoA C-acyltransferase (r1358)
   3-oxostearoyl-CoA + CoA <-> acetyl-CoA + palmitoyl-CoA  (mitochondrion)
   Genes: AO090003001121 and AO090005000090 and AO090026000515 and AO090012000715

727. Acetyl-CoA C-acyltransferase (r1388)
   3-oxooctanoyl-CoA + CoA <-> acetyl-CoA + hexanoyl-CoA  (mitochondrion)
   Genes: AO090003001121 and AO090005000090 and AO090026000515 and AO090012000715

728. Acetyl-CoA C-acyltransferase (r1382)
   3-oxodecanoyl-CoA + CoA <-> acetyl-CoA + octanoyl-CoA  (mitochondrion)
   Genes: AO090003001121 and AO090005000090 and AO090026000515 and AO090012000715

729. Acetyl-CoA C-acyltransferase (r1393)
   3-oxohexanoyl-CoA + CoA <-> acetyl-CoA + butyryl-CoA  (mitochondrion)
   Genes: AO090003001121 and AO090005000090 and AO090026000515 and AO090012000715

730. Acyl-CoA dehydrogenase (r1394)
   butyryl-CoA + FAD -> trans-but-2-enoyl-CoA + FADH2  (mitochondrion)
   Genes: AO090103000106 and ZY077810

731. Enoyl-CoA hydratase (r1396)
   trans-but-2-enoyl-CoA + H2O <-> 3-hydroxybutyryl-CoA  (mitochondrion)
   Genes: AO090011000575

732. 3-hydroxyacyl-CoA dehydrogenase (r1397)
   3-hydroxybutyryl-CoA + NAD(+) <-> acetoacetyl-CoA + NADH  (mitochondrion)
   Genes: AO090001000629 and AO090026000443 and AO090009000113 and AO090026000411 and AO090103000436

733. Acyl-coenzyme A oxidase (r1395)
   butyryl-CoA + oxygen -> trans-but-2-enoyl-CoA + hydrogen peroxide  (mitochondrion)
   Genes: AO090005000479

734. Very-long-chain acyl-CoA dehydrogenase (r1383)
   octanoyl-CoA + FAD -> trans-oct-2-enoyl-CoA + FADH2  (mitochondrion)
   Genes: AO090005000482 or (AO090005000521 and AO090009000596 and AO090102000172 and AO090012000150 and AO090005000494 and AO090023000711 and ZY077810)

735. Enoyl-CoA hydratase (r1386)
   trans-oct-2-enoyl-CoA + H2O <-> 3-hydroxyoctanoyl-CoA  (mitochondrion)
   Genes: AO090011000575

736. 3-hydroxyacyl-CoA dehydrogenase (r1387)
   3-hydroxyoctanoyl-CoA + NAD(+) <-> 3-oxooctanoyl-CoA + NADH  (mitochondrion)
   Genes: AO090001000629 and AO090026000443 and AO090009000113 and AO090026000411 and AO090103000436

737. Acyl-coenzyme A oxidase (r1385)
   octanoyl-CoA + oxygen -> trans-oct-2-enoyl-CoA + hydrogen peroxide  (mitochondrion)
   Genes: AO090005000479

738. Acyl-CoA dehydrogenase (r1389)
   hexanoyl-CoA + FAD -> trans-hex-2-enoyl-CoA + FADH2  (mitochondrion)
   Genes: AO090103000106 and ZY077810

739. Enoyl-CoA hydratase (r1391)
   trans-hex-2-enoyl-CoA + H2O <-> 3-hydroxyhexanoyl-CoA  (mitochondrion)
   Genes: AO090011000575

740. 3-hydroxyacyl-CoA dehydrogenase (r1392)
   3-hydroxyhexanoyl-CoA + NAD(+) <-> 3-oxohexanoyl-CoA + NADH  (mitochondrion)
   Genes: AO090001000629 and AO090026000443 and AO090009000113 and AO090026000411 and AO090103000436

741. Acyl-coenzyme A oxidase (r1390)
   hexanoyl-CoA + oxygen -> trans-hex-2-enoyl-CoA + hydrogen peroxide  (mitochondrion)
   Genes: AO090005000479

742. Carnitine O-acyltransferase (r577)
   palmitoyl-CoA + carnitine <-> palmitoyl-carnitine + CoA  (mitochondrion)
   Genes: AO090026000404 or AO090001000295

743. Acyl-coenzyme A oxidase (r1361)
   palmitoyl-CoA + oxygen -> trans-hexadec-2-enoyl-CoA + hydrogen peroxide  (mitochondrion)
   Genes: AO090005000479

744. Enoyl-CoA hydratase (r1362)
   trans-hexadec-2-enoyl-CoA + H2O <-> 3-hydroxypalmitoyl-CoA  (mitochondrion)
   Genes: AO090011000575

745. 3-hydroxyacyl-CoA dehydrogenase (r1363)
   3-hydroxypalmitoyl-CoA + NAD(+) <-> 3-oxopalmitoyl-CoA + NADH  (mitochondrion)
   Genes: AO090001000629 and AO090026000443 and AO090009000113 and AO090026000411 and AO090103000436

746. Very-long-chain acyl-CoA dehydrogenase (r1359)
   palmitoyl-CoA + FAD -> trans-hexadec-2-enoyl-CoA + FADH2  (mitochondrion)
   Genes: AO090005000482 or (AO090005000521 and AO090009000596 and AO090102000172 and AO090012000150 and AO090005000494 and AO090023000711 and ZY077810)

747. Acyl-coenzyme A oxidase (r1379)
   decanoyl-CoA + oxygen -> trans-dec-2-enoyl-CoA + hydrogen peroxide  (mitochondrion)
   Genes: AO090005000479

748. Enoyl-CoA hydratase (r1380)
   trans-dec-2-enoyl-CoA + H2O <-> 3-hydroxydecanoyl-CoA  (mitochondrion)
   Genes: AO090011000575

749. 3-hydroxyacyl-CoA dehydrogenase (r1381)
   3-hydroxydecanoyl-CoA + NAD(+) <-> 3-oxodecanoyl-CoA + NADH  (mitochondrion)
   Genes: AO090001000629 and AO090026000443 and AO090009000113 and AO090026000411 and AO090103000436

750. Very-long-chain acyl-CoA dehydrogenase (r1377)
   decanoyl-CoA + FAD -> trans-dec-2-enoyl-CoA + FADH2  (mitochondrion)
   Genes: AO090005000482 or (AO090005000521 and AO090009000596 and AO090102000172 and AO090012000150 and AO090005000494 and AO090023000711 and ZY077810)

751. Carnitine O-acyltransferase (r571)
   lauroyl-CoA + carnitine <-> dodecanoyl-carnitine + CoA  (mitochondrion)
   Genes: AO090026000404 or AO090001000295

752. Acyl-coenzyme A oxidase (r1373)
   lauroyl-CoA + oxygen -> trans-dodec-2-enoyl-CoA + hydrogen peroxide  (mitochondrion)
   Genes: AO090005000479

753. Enoyl-CoA hydratase (r1374)
   trans-dodec-2-enoyl-CoA + H2O <-> 3-hydroxylauroyl-CoA  (mitochondrion)
   Genes: AO090011000575

754. 3-hydroxyacyl-CoA dehydrogenase (r1375)
   3-hydroxylauroyl-CoA + NAD(+) <-> 3-oxolauroyl-CoA + NADH  (mitochondrion)
   Genes: AO090001000629 and AO090026000443 and AO090009000113 and AO090026000411 and AO090103000436

755. Very-long-chain acyl-CoA dehydrogenase (r1371)
   lauroyl-CoA + FAD -> trans-dodec-2-enoyl-CoA + FADH2  (mitochondrion)
   Genes: AO090005000482 or (AO090005000521 and AO090009000596 and AO090102000172 and AO090012000150 and AO090005000494 and AO090023000711 and ZY077810)

756. Carnitine O-acyltransferase (r574)
   myristoyl-CoA + carnitine <-> myristoyl-carnitine + CoA  (mitochondrion)
   Genes: AO090026000404 or AO090001000295

757. Very-long-chain acyl-CoA dehydrogenase (r1365)
   myristoyl-CoA + FAD -> trans-tetradec-2-enoyl-CoA + FADH2  (mitochondrion)
   Genes: AO090005000482 or (AO090005000521 and AO090009000596 and AO090102000172 and AO090012000150 and AO090005000494 and AO090023000711 and ZY077810)

758. Enoyl-CoA hydratase (r1368)
   trans-tetradec-2-enoyl-CoA + H2O <-> 3-hydroxymyristoyl-CoA  (mitochondrion)
   Genes: AO090011000575

759. 3-hydroxyacyl-CoA dehydrogenase (r1369)
   3-hydroxymyristoyl-CoA + NAD(+) <-> 3-oxomyristoyl-CoA + NADH  (mitochondrion)
   Genes: AO090001000629 and AO090026000443 and AO090009000113 and AO090026000411 and AO090103000436

760. Acyl-coenzyme A oxidase (r1367)
   myristoyl-CoA + oxygen -> trans-tetradec-2-enoyl-CoA + hydrogen peroxide  (mitochondrion)
   Genes: AO090005000479

761. Acetate kinase (r163)
   acetyl phosphate + ADP <-> acetate + ATP  (mitochondrion)
   Genes: AO090003000624

762. Nicotinamide nucleotide transhydrogenase (r1713)
   NADPH + NAD(+) <-> NADH + NADP(+)  (mitochondrion)
   Genes: AO090102000470 and AO090102000471 and AO090102000473

763. Aspartyl-tRNA synthetase (r586)
   L-aspartate + ATP + transfer RNA -> AMP + L-aspartyl-tRNA(Asp) + diphosphate  (mitochondrion)
   Genes: AO090005000838

764. Methylenetetrahydrofolate dehydrogenase (NADP) (r1661)
   ATP + formate + tetrahydrofolate -> ADP + 10-formyltetrahydrofolate + phosphate  (mitochondrion)
   Genes: AO090005001405

765. Methylenetetrahydrofolate dehydrogenase (NADP) (r1660)
   10-formyltetrahydrofolate -> H2O + 5,10-methenyltetrahydrofolate  (mitochondrion)
   Genes: AO090005001405

766. 5-formyltetrahydrofolate cyclo-ligase (r1662)
   ATP + 10-formyltetrahydrofolate -> ADP + 5-methyltetrahydrofolate + phosphate  (mitochondrion)
   Genes: AO090005000463

767. Methionyl-tRNA formyltransferase (r1683)
   10-formyltetrahydrofolate + H2O + L-methionyl-tRNA(Met) -> N-formylmethionyl-tRNA(fMet) + tetrahydrofolate  (mitochondrion)
   Genes: AO090003000793 or AO090003000074

768. Queuine tRNA-ribosyltransferase (r1113)
   dUMP + 5,10-methylenetetrahydrofolate -> dihydrofolate + dTMP  (mitochondrion)
   Genes: AO090206000067

769. Dihydrofolate reductase (r1678)
   dihydrofolate + NADPH -> NADP(+) + tetrahydrofolate  (mitochondrion)
   Genes: AO090011000807

770. Methylenetetrahydrofolate reductase (r1658)
   5,10-methylenetetrahydrofolate + NADPH -> 5-methyltetrahydrofolate + NADP(+)  (mitochondrion)
   Genes: AO090102000557 or AO090026000520

771. Glycine dehydrogenase (r728)
   glycine + lipoamide <-> CO2 + S-aminomethyldihydrolipoylprotein  (mitochondrion)
   Genes: AO090011000351

772. Pyruvate carboxylase (r159)
   ATP + HCO3 + pyruvate -> ADP + oxaloacetate + phosphate  (mitochondrion)
   Genes: AO090701000666

773. NAD-dependent malate dehydrogenase (r101)
   (S)-malate + NAD(+) <-> NADH + oxaloacetate  (mitochondrion)
   Genes: AO090005000438

774. Pyruvate dehydrogenase complex (r48)
   CoA + NAD(+) + pyruvate -> acetyl-CoA + CO2 + NADH  (mitochondrion)
   Genes: AO090003000290 and AO090012000948 and AO090124000079 and AO090005000436 and AO090005001450 and AO090011000486

775. Acetolactate synthase (r785)
   2 pyruvate -> 2-acetolactate + CO2  (mitochondrion)
   Genes: AO090023000854 and AO090003000571 and AO090166000076 and ZY098280

776. Ketol-acid reductoisomerase (r786)
   2-acetolactate + NADPH -> (R)-3-hydroxy-3-methyl-2-oxobutanoate + NADP(+)  (mitochondrion)
   Genes: AO090701000557

777. Dihydroxy-acid dehydratase (r788)
   (R)-3-hydroxy-3-methyl-2-oxobutanoate -> (R)-3-methyl-2-oxobutanoate  (mitochondrion)
   Genes: AO090010000053 or AO090009000414 or AO090012000890 or AO090102000231 or AO090023000127

778. Acetolactate synthase (r784)
   2-oxobutanoate + pyruvate -> acetohydroxybutyrate + CO2  (mitochondrion)
   Genes: AO090023000854 and AO090003000571 and AO090166000076 and ZY098280

779. Ketol-acid reductoisomerase (r787)
   acetohydroxybutyrate + NADPH -> (R)-2,3-dihydroxy-3-methylbutanoate + NADP(+)  (mitochondrion)
   Genes: AO090701000557

780. Dihydroxy-acid dehydratase (r793)
   (R)-2,3-dihydroxy-3-methylbutanoate -> 2-keto-3-methyl-valerate  (mitochondrion)
   Genes: AO090010000053 or AO090009000414 or AO090012000890 or AO090102000231 or AO090023000127

781. Succinyl-CoA alpha-ketoacid-CoA transferase (r92)
   acetoacetate + succinyl-CoA -> acetoacetyl-CoA + succinate  (mitochondrion)
   Genes: AO090124000071 or AO090003000943 or AO090009000195

782. 5-formyltetrahydrofolate cyclo-ligase (r1663)
   ATP + 10-formyltetrahydrofolate -> ADP + 5-methyltetrahydrofolate + phosphate  (cytoplasm)
   Genes: AO090005000463

783. GTP cyclohydrolase I (r1667)
   GTP -> 7,8-dihydroneopterin 3'-triphosphate + formate  (cytoplasm)
   Genes: AO090001000235 or AO090102000517

784. Alkaline phosphatase (r1669)
   7,8-dihydroneopterin 3'-triphosphate -> 7,8-dihydroneopterin + 3 phosphate  (cytoplasm)
   Genes: AO090005000279 or AO090023000621 or AO090012000725 or AO090120000280

785. Dihydroneopterin aldolase (r1673)
   7,8-dihydroneopterin -> 2-amino-6-(hydroxymethyl)-7,8-dihydropteridin-4-ol + glycoaldehyde  (cytoplasm)
   Genes: AO090011000651

786. Dihydroneopterin aldolase (r1674)
   2-amino-6-(hydroxymethyl)-7,8-dihydropteridin-4-ol + ATP -> (2-amino-4-hydroxy-7,8-dihydropteridin-6-yl)methyl trihydrogen diphosphate + AMP  (cytoplasm)
   Genes: AO090011000651

787. GTP diphosphokinase (r1068)
   ATP + GTP -> AMP + guanosine 3'-diphosphate 5'-triphosphate  (cytoplasm)

788. Exopolyphosphatase (r1069)
   H2O + guanosine 3'-diphosphate 5'-triphosphate <-> phosphate + guanosine 3',5'-bis(diphosphate)  (cytoplasm)
   Genes: AO090102000550

789. Guanosine-3,5-bis(diphosphate) 3-diphosphatase (r1070)
   H2O + guanosine 3',5'-bis(diphosphate) <-> GDP + diphosphate  (cytoplasm)

790. Inosine triphosphate pyrophosphatase (r1064)
   GTP + H2O -> GMP + diphosphate  (cytoplasm)
   Genes: AO090010000228

791. ADP-ribose diphosphatase (r1061)
   5-deoxy-D-ribofuranos-5-yl-ADP + H2O -> AMP + D-ribose 5-phosphate  (cytoplasm)
   Genes: AO090701000748 or AO090138000061

792. Formyltetrahydrofolate deformylase (r1682)
   10-formyltetrahydrofolate + H2O -> formate + tetrahydrofolate  (cytoplasm)
   Genes: AO090023000412

793. Acetylornithine deacetylase (r603)
   H2O + N2-acetyl-L-ornithine -> acetate + L-ornithine  (cytoplasm)
   Genes: AO090005001109 or AO090003000058 or AO090005001108

794. Glutaryl-CoA dehydrogenase (r959)
   FAD + glutaryl-CoA -> CO2 + crotonoyl-CoA + FADH2  (mitochondrion)
   Genes: AO090020000074

795. Acyl-CoA dehydrogenase (r191)
   crotonoyl-CoA + FAD -> butyryl-CoA + FADH2  (mitochondrion)
   Genes: AO090005001248

796. Catalase (r954)
   2 hydrogen peroxide -> 2 H2O + oxygen  (cytoplasm)
   Genes: AO090701000158 or AO090120000068

797. Catalase (r956)
   2 hydrogen peroxide -> 2 H2O + oxygen  (extracellular)
   Genes: AO090701000158 or AO090120000068

798. Catalase (r952)
   2 hydrogen peroxide -> 2 H2O + oxygen  (mitochondrion)
   Genes: AO090010000722 or AO090113000153

799. 6-carboxyhexanoate-CoA ligase (r1789)
   pimelate + ATP + CoA -> AMP + pimeloyl-CoA + diphosphate  (cytoplasm)

800. 35-cyclic nucleotide phosphodiesterase (r1058)
   3',5'-cyclic CMP -> CMP  (cytoplasm)
   Genes: AO090003000819 or AO090003000820 or AO090005001243

801. 35-cyclic nucleotide phosphodiesterase (r1052)
   3',5'-cyclic IMP -> IMP  (cytoplasm)
   Genes: AO090003000819 or AO090003000820 or AO090005001243

802. 35-cyclic nucleotide phosphodiesterase (r1055)
   3',5'-cyclic GMP -> GMP  (cytoplasm)
   Genes: AO090003000819 or AO090003000820 or AO090005001243

803. Cyanate lyase (r546)
   cyanate + H2O -> carbamate  (cytoplasm)
   Genes: AO090102000190

804. Spontaneous conversion (r547)
   carbamate -> CO2 + NH3  (cytoplasm)

805. Carbonic anhydrase (r545)
   CO2 + H2O -> hydrogen + HCO3  (cytoplasm)
   Genes: AO090010000582

806. Exo-polygalacturonase (r388)
   H2O + pectate -> D-galacturonate  (extracellular)
   Genes: AO090102000139

807. Threonyl tRNA synthetase (r760)
   ATP + L-threonine + transfer RNA -> AMP + L-threonyl-tRNA(Thr) + diphosphate  (mitochondrion)
   Genes: AO090005001088

808. Ureidoglycolate hydrolase (r765)
   (-)-ureidoglycolate <-> CO2 + glyoxylate + 2 NH3  (cytoplasm)
   Genes: AO090005000694

809. Proline dehydrogenase (r617)
   FAD + L-proline -> FADH2 + (S)-1-pyrroline-5-carboxylate  (mitochondrion)
   Genes: AO090001000550

810. Spontaneous conversion (r615)
   L-glutamate 5-semialdehyde <-> H2O + (S)-1-pyrroline-5-carboxylate  (mitochondrion)

811. Catalase (r948)
   2 hydrogen peroxide -> 2 H2O + oxygen  (peroxisome)
   Genes: AO090003000380 or AO090113000153 or AO090020000389 or AO090011000540

812. Aryl-alcohol dehydrogenase (r945)
   NADH + phenylacetaldehyde <-> NAD(+) + 2-phenylethanol  (mitochondrion)
   Genes: AO090113000193 or AO090138000198

813. NAD-dependent formate dehydrogenase (r152)
   formate + NAD(+) -> CO2 + NADH  (mitochondrion)
   Genes: AO090701000046 and AO090010000579

814. NAD-dependent aldehyde dehydrogenase (r143)
   acetaldehyde + H2O + NAD(+) -> acetate + NADH  (mitochondrion)
   Genes: AO090009000417

815. NAD-dependent alcohol dehydrogenase (r43)
   ethanol + NAD(+) <-> acetaldehyde + NADH  (mitochondrion)
   Genes: AO090005000125 or AO090003001407 or AO090009000634 or AO090012000375 or AO090038000108

816. Delta-1-Pyrroline-5-carboxylate dehydrogenase (r619)
   trans-4-hydroxy-L-proline + NAD(+) -> NADH + L-1-pyrroline-3-hydroxy-5-carboxylate  (mitochondrion)
   Genes: AO090012000606 or AO090001000549 or AO090206000121 or AO090005000037

817. NAD nucleosidase (r1715)
   H2O + NAD(+) -> 5-deoxy-D-ribofuranos-5-yl-ADP + nicotinamide  (mitochondrion)

818. Nicotinamidase (r1718)
   H2O + nicotinamide -> NH3 + nicotinate  (mitochondrion)
   Genes: AO090001000095

819. NAD-dependent aldehyde dehydrogenase (r971)
   (S)-lactaldehyde + NAD(+) <-> (S)-lactate + NADH  (mitochondrion)
   Genes: AO090009000417

820. Lactic acid dehydrogenase (r166)
   2 ferricytochrome c + (S)-lactate -> 2 ferrocytochrome c + pyruvate  (mitochondrion)
   Genes: AO090102000252

821. NAD-dependent aldehyde dehydrogenase (r966)
   4-aminobutanal + NAD(+) -> gamma-aminobutyrate + NADH  (mitochondrion)
   Genes: AO090009000417